One subsystem of KBase model GCF_000473245.1, a genome-scale metabolic model of Bacillus infantis NRRL B-14911: 4 reactions and 9 genes.
The model file names no subsystems; reactions are grouped by the subsystem or pathway that their identifiers have in BiGG, VMH, KEGG or MetaCyc, so a group may be only a fragment of its pathway.

- L-Lysine + H+ -> CO2 + Cadaverine in the cytosol. L-lysine carboxy-lyase (cadaverine-forming) (EC 4.1.1.18), encoded by N288_RS08215.
- 2-Oxo-6-aminocaproate -> H2O + H+ + delta1-Piperideine-2-carboxylate in the cytosol. 6-Amino-2-oxohexanoate cyclation, no gene assigned.
- L-Lysine <-> L-beta-Lysine in the cytosol. L-Lysine 2,3-aminomutase (EC 5.4.3.2), encoded by N288_RS15000.
- NADH + H+ + Crotonyl-CoA -> NAD + Butyryl-CoA in the cytosol. Butanoyl-CoA:(acceptor) 2,3-oxidoreductase (EC 1.3.1.44, 1.3.8.1), encoded by N288_RS10800 and N288_RS22245 and N288_RS22250 and N288_RS16980 and N288_RS07315 and N288_RS19690 and N288_RS11775.

Subsystem: Lysine degradation